Triacylglycerol synthesis in Homo sapiens
Subsystem of Generic genome-scale metabolic model of Homo sapiens (WalhoutLab/eFPA), a genome-scale metabolic model of Homo sapiens. It holds 13 reactions and 26 genes.

1. Dihydroxyacetone Phosphate Acyltransferase, EC 2.3.1.42
   DHAP + R Total Coenzyme A -> acylglycerone-phosphate + CoA  (cytosol)
   Genes: GNPAT
   Evidence: PMID 9459311 Closed in the default model.

2. Dihydroxyacetone Phosphate Acyltransferase, EC 2.3.1.42
   DHAP + R Total Coenzyme A -> acylglycerone-phosphate + CoA  (peroxisome)
   Genes: GNPAT
   Evidence: PMID 9459311 Closed in the default model.

3. Acyl-DHAP Reductase, EC 1.1.1.101
   acylglycerone-phosphate + H+ + NADPH -> NADP+ + Lysophosphatidic Acid  (peroxisome)
   Evidence: PMID 23026158, 15376627

4. Glycerol-3-Phosphate Acyltransferase, EC 2.3.1.15
   sn-glycerol-3-phosphate + R Total Coenzyme A -> CoA + 2 H+ + Lysophosphatidic Acid  (cytosol)
   Genes: GPAM or MBOAT2 Closed in the default model.

5. 1-Acylglycerol-3-Phosphate O-Acyltransferase 1, EC 2.3.1.51
   2 H+ + R Total 2 Coenzyme A + Lysophosphatidic Acid -> CoA + phosphatidate-LD-TAG pool  (cytosol)
   Genes: AGPAT4 or MBOAT2 or AGPAT5 or GPAT4 or AGPAT3 or AGPAT2 or AGPAT1 Closed in the default model.

6. Glycerol-3-Phosphate Acyltransferase, EC 2.3.1.15
   sn-glycerol-3-phosphate + R Total Coenzyme A -> CoA + 2 H+ + Lysophosphatidic Acid  (mitochondria)
   Genes: GPAM or GPAT3 or GPAT4 or GPAT2 Closed in the default model.

7. Phospholipase, EC 2.3.1.21
   H2O + PG-CL pool -> H+ + 1-Acyl Phosphoglycerol + R Total 2 Position  (extracellular)
   Genes: PLA2G3
   Evidence: PMID 10713052 Closed in the default model.

8. Lipase, EC 3.1.1.3
   H2O + TAG-VLDL pool -> H+ + 1,2-diacylglycerol-LD-TAG pool + R Total 3 Position  (extracellular)
   Genes: LIPG or LIPC or LPL or PNLIP or LIPF or PNLIPRP1 or PNLIPRP2
   Evidence: PMID 10318835, 1379598, 1783385, 2753032, 3304425 Closed in the default model.

9. Diacylglycerol Acyltransferase, EC 1.14.19.1
   1,2-diacylglycerol-LD-TAG pool + R Total 3 Coenzyme A -> CoA + TAG-VLDL pool  (cytosol)
   Genes: DGAT2 or DGAT1
   Evidence: PMID 11481335 Closed in the default model.

10. Lipase, EC 3.1.1.3
   H2O + TAG-VLDL pool -> 1,2-diacylglycerol-LD-TAG pool + H+ + R Total 3 Position  (cytosol)
   Genes: PNPLA3 or LIPC or CEL or LPL
   Evidence: PMID 1969408 Closed in the default model.

11. Lipase, EC 3.1.1.3
   1,2-diacylglycerol-LD-TAG pool + H2O -> H+ + R Total + 1-acylglycerol-3P pool  (cytosol)
   Genes: CEL or LPL
   Evidence: PMID 1969408 Closed in the default model.

12. Lipase, EC 3.1.1.23
   H2O + 1-acylglycerol-3P pool -> glycerol + H+ + R Total 2 Position  (cytosol)
   Genes: MGLL
   Evidence: PMID 9495531 Closed in the default model.

13. Monoacylglycerol Acyltransferase, EC 3.2.1.113
   R Total Coenzyme A + 1-acylglycerol-3P pool -> 1,2-diacylglycerol-LD-TAG pool + CoA  (cytosol)
   Genes: MOGAT1 or MOGAT2 Closed in the default model.